Prokaryote_Universal (emmamglass/reconstructor): pyruvate fermentation to hexanol (engineered)
Organism: an organism or community that the file does not name
6 reactions.
The model file names no subsystems; reactions are grouped by the subsystem or pathway that their identifiers have in BiGG, VMH, KEGG or MetaCyc, so a group may be only a fragment of its pathway.

reaction | equation | compartment | EC | gene rule | PMID
HEXANOL-RXN | NAD + 1-Hexyl alcohol ⇌ NADH + H+ + hexanal | cytosol | 1.1.1.- | - | -
hexanal dehydrogenase | CoA + hexanal + NAD(P)+ ⇌ H+ + Hexanoyl-CoA + NADH-P-OR-NOP | cytosol | 1.2.1.- | - | -
Trans-2-Hexenoyl-Coa  Reductase (Nad+) | NADH + H+ + (2E)-Hexenoyl-CoA ⇌ NAD + Hexanoyl-CoA | cytosol | 1.3.1.44 | - | -
Trans-2-Hexenoyl-Coa  Reductase (Nad+) | NAD + Hexanoyl-CoA ⇌ NADH + H+ + (2E)-Hexenoyl-CoA | cytosol | 1.3.1.44 | - | -
hexanal dehydrogenase | NADP + CoA + hexanal ⇌ NADPH + H+ + Hexanoyl-CoA | cytosol | 1.2.1.- | - | -
hexanal dehydrogenase | NAD + CoA + hexanal ⇌ NADH + H+ + Hexanoyl-CoA | cytosol | 1.2.1.- | - | -